Thiamine metabolism in Gardnerella vaginalis
Subsystem of 2702.95 (emmamglass/bacterialvaginosis_interactions), a genome-scale metabolic model of Gardnerella vaginalis. It holds 8 reactions and 7 genes.
The model file names no subsystems; reactions are grouped by the subsystem or pathway that their identifiers have in BiGG, VMH, KEGG or MetaCyc, so a group may be only a fragment of its pathway.
The model names genes by KEGG entries, such as clt:CM240_0702. These are probably homologs, not this organism's own genes.

1. Hydroxymethylpyrimidine Kinase (Phosphorylating) (rxn28046_c), EC 2.7.1.49
   Toxopyrimidine + ATP <=> ADP + H+ + 4-Amino-5-phosphomethyl-2-methylpyrimidine  (cytosol)
   Genes: clt:CM240_0702

2. Hydroxymethylpyrimidine Phosphokinase (rxn28109_c), EC 2.7.4.7
   4-Amino-5-phosphomethyl-2-methylpyrimidine + ATP <=> 4-Amino-2-methyl-5-diphosphomethylpyrimidine + ADP  (cytosol)
   Genes: clt:CM240_0702

3. Tmp-Ppase (rxn29006_c), EC 2.5.1.3
   4-Methyl-5--2-phosphoethyl-thiazole + H+ + 4-Amino-2-methyl-5-diphosphomethylpyrimidine <=> Thiamine phosphate + PPi  (cytosol)
   Genes: lacy:A4V08_32375

4. Rxnqt-4191.D (rxn33098_c), EC 3.1.3.-, 3.1.3.100, 3.1.3.2
   H2O + Thiamine phosphate => Phosphate + H+ + Thiamin  (cytosol)
   Genes: psuu:Psuf_007680

5. Thiamine Pyrophosphokinase (rxn32226_c), EC 2.7.6.2
   ATP + Thiamin <=> AMP + TPP + H+  (cytosol)
   Genes: pdo:PSDT_0659

6. Thiamin Diphosphate Phosphohydrolase (rxn31790_c), EC 3.6.1.15
   TPP + H2O <=> Phosphate + H+ + Thiamine phosphate  (cytosol)
   Genes: psuu:Psuf_007680

7. Thiamin Hydrolase (rxn32104_c), EC 3.5.99.2
   4-Methyl-5--2-hydroxyethyl-thiazole + Toxopyrimidine => Thiamin + H2O  (cytosol)
   Genes: bly:A2T55_03760 or ruk:A4V00_18115

8. Hydroxyethylthiazole Kinase (rxn31983_c), EC 2.7.1.50
   ATP + 4-Methyl-5--2-hydroxyethyl-thiazole <=> ADP + H+ + 4-Methyl-5--2-phosphoethyl-thiazole  (cytosol)
   Genes: fpa:FPR_05880